Path2Models BMID000000141348: Glycerophospholipid metabolism
Organism: Stenotrophomonas maltophilia (strain K279a)
28 reactions and 34 genes.
The model assigns no subsystems; reactions are grouped by the KEGG pathway of their KEGG reaction, so a group may be only a fragment of its pathway. Arrows are two-way because the pipeline did not curate directions.

- H(+) + CMP + 3-sn-phosphatidyl-L-serine ⇌ a CDP-diacylglycerol + L-serine in the intracellular. CDP-diacylglycerol:L-serine 3-phosphatidyltransferase (EC 2.7.8.8), encoded by Smlt0669 or Smlt2966 or MetaCyc_GJE8_645_MONOMER or MetaCyc_GJE8_2872_MONOMER.
- H(+) + diphosphate(3-) + a CDP-diacylglycerol ⇌ H(+) + a 1,2-diacylglycerol-3-phosphate + CTP(3-) in the intracellular. CTP:phosphatidate cytidyltransferase (EC 2.7.7.41), encoded by Smlt1501 or Smlt4247 or MetaCyc_GJE8_1457_MONOMER or MetaCyc_GJE8_4110_MONOMER.
- a 1,2-diacylglycerol-3-phosphate + CoA ⇌ 1-acyl-sn-glycerol 3-phosphate + acyl-CoA in the intracellular. acyl-CoA:1-acyl-sn-glycerol-3-phosphate 2-O-acyltransferase (EC 2.3.1.51), encoded by Smlt0144.
- CoA + 1-acyl-sn-glycerol 3-phosphate ⇌ acyl-CoA + sn-glycerol 3-phosphate(2-) in the intracellular. acyl-CoA:sn-glycerol-3-phosphate 1-O-acyltransferase (EC 2.3.1.15), encoded by Smlt0102 or MetaCyc_GJE8_93_MONOMER.
- H2O + sn-glycerol 3-phosphate(2-) ⇌ H(+) + 1,2-diacyl-sn-glycerol + sn-glycerol 3-phosphate(2-) in the intracellular. Phosphatidylglycerol cholinephosphohydrolase (EC 3.1.4.3), encoded by Smlt1755.
- H(+) + a 1,2-diacylglycerol-3-phosphate + ADP ⇌ ATP + 1,2-diacyl-sn-glycerol in the intracellular. ATP:1,2-diacylglycerol 3-phosphotransferase (EC 2.7.1.107), encoded by Smlt0804 or Smlt2803 or MetaCyc_GJE8_776_MONOMER or MetaCyc_GJE8_2714_MONOMER.
- H(+) + choline phosphate + 1,2-diacyl-sn-glycerol ⇌ a 1,2-diacyl-sn-glycero-3-phosphocholine + H2O in the intracellular. Phosphatidylcholine cholinephosphohydrolase (EC 3.1.4.3), encoded by Smlt1755 or MetaCyc_GJE8_1710_MONOMER.
- H(+) + 2-acylglycerophosphocholine + fatty acid anion ⇌ H(+) + a 1,2-diacyl-sn-glycero-3-phosphocholine + H2O in the intracellular. Phosphatidylcholine 1-acylhydrolase (EC 3.1.1.32), encoded by Smlt3218.
- H(+) + fatty acid anion + 1-acylglycerophosphocholine ⇌ H(+) + a 1,2-diacyl-sn-glycero-3-phosphocholine + H2O in the intracellular. Phosphatidylcholine 2-acylhydrolase (EC 3.1.1.4), encoded by Smlt3218.
- H(+) + a 1,2-diacylglycerol-3-phosphate + choline ⇌ a 1,2-diacyl-sn-glycero-3-phosphocholine + H2O in the intracellular. Phosphatidylcholine phosphatidohydrolase (EC 3.1.4.4), encoded by MetaCyc_GJE8_3408_MONOMER.
- H2O + sn-glycero-3-phosphoethanolamine zwitterion ⇌ phosphoethanolamine + 1,2-diacyl-sn-glycerol in the intracellular. Phosphatidylethanolamine ethanolaminephosphohydrolase (EC 3.1.4.3), encoded by Smlt1755.
- 1,2-diacyl-sn-glycerol + phosphate ⇌ a 1,2-diacylglycerol-3-phosphate + H2O in the intracellular. 1,2-diacyl-sn-glycerol 3-phosphate phosphohydrolase (EC 3.1.3.4, 3.1.3.81), encoded by Smlt0804 or Smlt2803.
- H2O + a CDP-diacylglycerol ⇌ 2 H(+) + a 1,2-diacylglycerol-3-phosphate + CMP in the intracellular. CDP-diacylglycerol phosphatidylhydrolase (EC 3.6.1.26), encoded by Smlt2903 or MetaCyc_GJE8_2803_MONOMER.
- H(+) + a 1,2-diacylglycerol-3-phosphate + CDP ⇌ 1,2-diacyl-sn-glycerol + CTP(3-) in the intracellular. CTP:1,2-diacyl-sn-glycerol 3-phosphotransferase (EC 2.7.1.174), encoded by Smlt0804 or Smlt2803.
- H2O + sn-glycero-3-phosphoethanolamine zwitterion ⇌ H(+) + ethanolamine + sn-glycerol 3-phosphate(2-) in the intracellular. sn-Glycero-3-phosphoethanolamine glycerophosphohydrolase (EC 3.1.4.2, 3.1.4.46), encoded by Smlt4690.
- ethanolamine + 3-sn-phosphatidyl-L-serine ⇌ sn-glycero-3-phosphoethanolamine zwitterion + L-serine in the intracellular. L-1-phosphatidylethanolamine:L-serine phosphatidyltransferase (EC 2.7.8.29), encoded by Smlt3432.
- H2O + sn-glycero-3-phosphoethanolamine zwitterion ⇌ H(+) + fatty acid anion + 1-acyl-sn-glycero-3-phosphoethanolamine in the intracellular. Phosphatidylethanolamine 2-acylhydrolase (EC 3.1.1.4), encoded by Smlt3218.
- H2O + 3-sn-phosphatidyl-L-serine ⇌ 2-acyl-sn-glycero-3-phosphoserine + fatty acid anion in the intracellular. Phosphatidylserine 1-acylhydrolase (EC 3.1.1.32), encoded by Smlt3218.
- H2O + sn-glycero-3-phosphoethanolamine zwitterion ⇌ H(+) + fatty acid anion + 2-acyl-sn-glycero-3-phosphoethanolamine in the intracellular. Phosphatidylethanolamine 1-acylhydrolase (EC 3.1.1.32), encoded by Smlt3218.
- H(+) + 3-sn-phosphatidyl-L-serine ⇌ CO(2) + sn-glycero-3-phosphoethanolamine zwitterion in the intracellular. Phsophatidyl-L-serine carboxy-lyase (EC 4.1.1.65), encoded by Smlt3432 or MetaCyc_GJE8_3321_MONOMER.
- H(+) + NADH(2-) + glycerone phosphate ⇌ sn-glycerol 3-phosphate(2-) + NAD(+) in the intracellular. sn-Glycerol-3-phosphate:NAD+ 2-oxidoreductase (EC 1.1.1.261, 1.1.1.8, 1.1.1.94), encoded by Smlt0172.
- H(+) + NADPH + glycerone phosphate ⇌ NADP(+) + sn-glycerol 3-phosphate(2-) in the intracellular. sn-Glycerol-3-phosphate:NADP+ 2-oxidoreductase (EC 1.1.1.261, 1.1.1.94), encoded by Smlt0172 or MetaCyc_GJE8_162_MONOMER.
- H(+) + sn-glycerol 3-phosphate(2-) + FAD ⇌ H(+) + FADH2 + glycerone phosphate in the intracellular. sn-Glycerol-3-phosphate:(acceptor) 2-oxidoreductase (EC 1.1.5.3, 1.1.99.5), encoded by Smlt4124.
- H2O + L-alpha-glycerophosphocholine ⇌ H(+) + sn-glycerol 3-phosphate(2-) + choline in the intracellular. sn-Glycero-3-phosphocholine glycerophosphohydrolase (EC 3.1.4.2, 3.1.4.46), encoded by Smlt4690.
- H(+) + CMP + 3-(3-sn-phosphatidyl)-sn-glycerol 1-phosphate ⇌ a CDP-diacylglycerol + sn-glycerol 3-phosphate(2-) in the intracellular. CDP-diacylglycerol:sn-glycerol-3-phosphate 3-phosphatidyltransferase (EC 2.7.8.5), encoded by Smlt1646 or Smlt4252 or MetaCyc_GJE8_1603_MONOMER.
- H(+) + CMP + a cardiolipin ⇌ a CDP-diacylglycerol + sn-glycerol 3-phosphate(2-) in the intracellular. CDP-diacylglycerol:phosphatidylglycerol 3-phosphatidyltransferase (EC 2.7.8.-, 2.7.8.5), encoded by Smlt0013 or Smlt4597 or MetaCyc_GJE8_13_MONOMER or MetaCyc_GJE8_4435_MONOMER.
- alditol + a cardiolipin ⇌ 2 sn-glycerol 3-phosphate(2-) in the intracellular. R07390 (EC 2.7.8.-), encoded by Smlt0013 or Smlt4597 or MetaCyc_GJE8_13_MONOMER or MetaCyc_GJE8_4435_MONOMER.
- H2O + 3-(3-sn-phosphatidyl)-sn-glycerol 1-phosphate ⇌ sn-glycerol 3-phosphate(2-) + phosphate in the intracellular. Phosphatidylglycerophosphate phosphohydrolase (EC 3.1.3.27), no gene assigned.